One subsystem of Path2Models BMID000000140583, a genome-scale metabolic model of Burkholderia mallei (strain SAVP1): 40 reactions and 78 genes.
The model assigns no subsystems; reactions are grouped by the KEGG pathway of their KEGG reaction, so a group may be only a fragment of its pathway. Arrows are two-way because the pipeline did not curate directions.

1. L-2,4-diaminobutyrate:2-oxoglutarate 4-aminotransferase, EC 2.6.1.-, 2.6.1.76
   2-oxoglutarate + L-2,4-diazaniumylbutyrate ⇌ L-aspartate 4-semialdehyde + L-glutamate  (intracellular)
   Genes: BMASAVP1_1732 or BMASAVP1_A0119 or MetaCyc_GHFL_120_MONOMER

2. L-Aspartate-4-semialdehyde:NADP+ oxidoreductase (phosphorylating), EC 1.2.1.11
   H(+) + 4-phosphonato-L-aspartic acid(2-) + NADPH ⇌ L-aspartate 4-semialdehyde + NADP(+) + phosphate  (intracellular)
   Genes: BMASAVP1_1645 or MetaCyc_GHFL_5176_MONOMER

3. L-Homoserine:NAD+ oxidoreductase, EC 1.1.1.3
   H(+) + NADH(2-) + L-aspartate 4-semialdehyde ⇌ L-homoserine zwitterion + NAD(+)  (intracellular)
   Genes: BMASAVP1_A1875

4. ATP:L-homoserine O-phosphotransferase, EC 2.7.1.39
   H(+) + O-phosphonato-L-homoserine(2-) + ADP ⇌ ATP + L-homoserine zwitterion  (intracellular)
   Genes: BMASAVP1_1486 or MetaCyc_GHFL_5017_MONOMER

5. L-homoserine:NADP+ oxidoreductase, EC 1.1.1.3
   H(+) + L-aspartate 4-semialdehyde + NADPH ⇌ L-homoserine zwitterion + NADP(+)  (intracellular)
   Genes: BMASAVP1_A1875 or MetaCyc_GHFL_1876_MONOMER

6. p-Cumic alcohol:NADP+ oxidoreductase, EC 1.2.1.8
   H2O + betaine aldehyde + NADP(+) ⇌ 2 H(+) + betaine + NADPH  (intracellular)
   Genes: BMASAVP1_0467

7. p-cumic alcohol:NAD+ oxidoreductase, EC 1.2.1.3, 1.2.1.8
   H2O + betaine aldehyde + NAD(+) ⇌ 2 H(+) + NADH(2-) + betaine  (intracellular)
   Genes: BMASAVP1_0467 or MetaCyc_GHFL_3999_MONOMER

8. Trimethylaminoacetate:L-homosysteine S-methyltransferase, EC 2.1.1.5
   homocysteine zwitterion + betaine ⇌ N,N-dimethylglycine zwitterion + L-methionine zwitterion  (intracellular)
   Genes: BMASAVP1_A0249 or BMASAVP1_A0250 or BMASAVP1_A2616

9. 3-Phospho-D-glycerate:NAD+ 2-oxidoreductase, EC 1.1.1.95
   H(+) + NADH(2-) + 3-phospho-hydroxypyruvate ⇌ 3-phospho-D-glycerate + NAD(+)  (intracellular)
   Genes: BMASAVP1_A2813

10. 2-Phospho-D-glycerate 2,3-phosphomutase, EC 5.4.2.1, 5.4.2.4
   3-phospho-D-glycerate ⇌ 2-phospho-D-glycerate  (intracellular)
   Genes: BMASAVP1_A0181 or BMASAVP1_A0263 or BMASAVP1_A1155 or MetaCyc_GHFL_4958_MONOMER or MetaCyc_GHFL_264_MONOMER or MetaCyc_GHFL_1156_MONOMER or MetaCyc_GHFL_2322_MONOMER or MetaCyc_GHFL_182_MONOMER

11. ATP:(R)-glycerate 3-phosphotransferase, EC 2.7.1.31
   H(+) + 3-phospho-D-glycerate + ADP ⇌ D-glycerate + ATP  (intracellular)
   Genes: BMASAVP1_A1961 or MetaCyc_GHFL_1961_MONOMER

12. L-threonine:NAD+ oxidoreductase, EC 1.1.1.103
   2 H(+) + NADH(2-) + L-2-amino-3-oxobutanoate ⇌ L-threonine zwitterion + NAD(+)  (intracellular)
   Genes: BMASAVP1_1152 or MetaCyc_GHFL_4683_MONOMER

13. dihydrolipoylprotein:NAD+ oxidoreductase, EC 1.8.1.4
   H(+) + NADH(2-) + lipoylprotein ⇌ dihydrolipoylprotein + NAD(+)  (intracellular)
   Genes: BMASAVP1_1033 or BMASAVP1_A1496 or BMASAVP1_A2228

14. S-aminomethyldihydrolipoylprotein:(6S)-tetrahydrofolate aminomethyltransferase (ammonia-forming), EC 2.1.2.10
   NH4(+) + dihydrolipoylprotein + (6R)-5,10-methylenetetrahydrofolate ⇌ (6S)-5,6,7,8-tetrahydrofolate + S(8)-aminomethyldihydrolipoylprotein  (intracellular)
   Genes: BMASAVP1_A3309 or BMASAVP1_0710 or BMASAVP1_A0834

15. glycine:lipoylprotein oxidoreductase (decarboxylating and acceptor-aminomethylating), EC 1.4.4.2
   CO(2) + S(8)-aminomethyldihydrolipoylprotein ⇌ glycine + lipoylprotein  (intracellular)
   Genes: BMASAVP1_A3312

16. L-Allothreonine acetaldehyde-lyase, EC 4.1.2.48, 4.1.2.49, 4.1.2.5
   glycine + acetaldehyde ⇌ L-allothreonine zwitterion  (intracellular)
   Genes: BMASAVP1_0834

17. sarcosine:oxygen oxidoreductase (demethylating), EC 1.5.3.1
   H2O + sarcosine + dioxygen ⇌ hydrogen peroxide + glycine + formaldehyde  (intracellular)
   Genes: BMASAVP1_0488 or MetaCyc_GHFL_4020_MONOMER

18. sarcosine:electron-transfer flavoprotein oxidoreductase (demethylating), EC 1.5.8.3
   H2O + Electron-transferring flavoprotein + sarcosine ⇌ a reduced electron-transfer flavoprotein + glycine + formaldehyde  (intracellular)
   Genes: BMASAVP1_0488

19. 5,10-Methylenetetrahydrofolate:glycine hydroxymethyltransferase, EC 2.1.2.1
   (6R)-5,10-methylenetetrahydrofolate + H2O + glycine ⇌ L-serine + (6S)-5,6,7,8-tetrahydrofolate  (intracellular)
   Genes: BMASAVP1_0710 or BMASAVP1_A0834 or BMASAVP1_A3309 or MetaCyc_GHFL_835_MONOMER or MetaCyc_GHFL_4242_MONOMER

20. L-serine hydro-lyase (adding homocysteine; L-cystathionine-forming), EC 4.2.1.22
   H2O + L-cystathionine dizwitterion ⇌ homocysteine zwitterion + L-serine  (intracellular)
   Genes: BMASAVP1_A2123 or MetaCyc_GHFL_2123_MONOMER

21. O-phospho-L-serine phosphohydrolase, EC 3.1.3.2, 3.1.3.26, 3.1.3.3, 3.1.3.8
   H2O + O-phospho-L-serine ⇌ L-serine + phosphate  (intracellular)
   Genes: BMASAVP1_A1802 or MetaCyc_GHFL_1803_MONOMER

22. L-serine ammonia-lyase, EC 4.2.1.13, 4.3.1.15, 4.3.1.17, 4.3.1.19
   NH4(+) + pyruvate ⇌ L-serine  (intracellular)
   Genes: BMASAVP1_A3314 or BMASAVP1_A0755 or BMASAVP1_A1991 or BMASAVP1_A2766 or MetaCyc_GHFL_3313_MONOMER

23. CDP-diacylglycerol:L-serine 3-phosphatidyltransferase, EC 2.7.8.8
   H(+) + CMP + 3-sn-phosphatidyl-L-serine ⇌ a CDP-diacylglycerol + L-serine  (intracellular)
   Genes: BMASAVP1_A1117 or MetaCyc_GHFL_1118_MONOMER

24. L-serine hydro-lyase [adding 1-C-(indol-3-yl)glycerol 3-phosphate; L-tryptophan and glyceraldehyde-3-phosphate-forming], EC 4.2.1.20
   H2O + D-glyceraldehyde 3-phosphate + L-tryptophan zwitterion ⇌ L-serine + (1S,2R)-1-C-(indol-3-yl)glycerol 3-phosphate(2-)  (intracellular)
   Genes: BMASAVP1_1649 or BMASAVP1_1651 or MetaCyc_GHFL_5180_MONOMER or MetaCyc_GHFL_5182_MONOMER

25. L-serine hydro-lyase (adding hydrogen sulfide, L-cysteine-forming), EC 4.2.1.22, 4.4.1.1
   H2O + L-cysteine zwitterion ⇌ H(+) + L-serine + hydrogen sulfide  (intracellular)
   Genes: BMASAVP1_A2123

26. L-Serine:glyoxylate aminotransferase, EC 2.6.1.45
   L-serine + glyoxylate ⇌ glycine + 3-hydroxypyruvate  (intracellular)
   Genes: BMASAVP1_0710 or BMASAVP1_A0834

27. L-threonine acetaldehyde-lyase (glycine-forming), EC 4.1.2.48, 4.1.2.5
   glycine + acetaldehyde ⇌ L-threonine zwitterion  (intracellular)
   Genes: BMASAVP1_0834 or MetaCyc_GHFL_4366_MONOMER

28. L-threonine ammonia-lyase (2-oxobutanoate-forming), EC 4.3.1.19
   NH4(+) + 2-oxobutanoate ⇌ L-threonine zwitterion  (intracellular)
   Genes: BMASAVP1_A0755 or BMASAVP1_A1991 or BMASAVP1_A2766 or MetaCyc_GHFL_756_MONOMER or MetaCyc_GHFL_1991_MONOMER or MetaCyc_GHFL_2765_MONOMER

29. O-phospho-L-homoserine phosphate-lyase (adding water;L-threonine-forming), EC 4.2.3.1, 4.2.99.2
   O-phosphonato-L-homoserine(2-) + H2O ⇌ L-threonine zwitterion + phosphate  (intracellular)
   Genes: BMASAVP1_A1874 or MetaCyc_GHFL_1875_MONOMER

30. Acetyl-CoA:glycine C-acetyltransferase, EC 2.3.1.29, 2.3.1.37
   H(+) + CoA + L-2-amino-3-oxobutanoate ⇌ acetyl-CoA(4-) + glycine  (intracellular)
   Genes: BMASAVP1_1151 or MetaCyc_GHFL_4682_MONOMER

31. glycine:oxygen oxidoreductase (deaminating), EC 1.4.3.19, 1.4.3.3
   H2O + glycine + dioxygen ⇌ NH4(+) + hydrogen peroxide + glyoxylate  (intracellular)
   Genes: MetaCyc_GHFL_3223_MONOMER

32. D-serine ammonia-lyase, EC 4.3.1.18
   NH4(+) + pyruvate ⇌ D-serine zwitterion  (intracellular)
   Genes: BMASAVP1_1576 or BMASAVP1_1577 or BMASAVP1_A2772 or MetaCyc_GHFL_5107_MONOMER or MetaCyc_GHFL_5108_MONOMER

33. L-cystathionine cysteine-lyase (deaminating; 2-oxobutanoate-forming), EC 4.4.1.1
   H2O + L-cystathionine dizwitterion ⇌ NH4(+) + 2-oxobutanoate + L-cysteine zwitterion  (intracellular)
   Genes: MetaCyc_GHFL_2123_MONOMER

34. aminoacetone:oxygen oxidoreductase(deaminating), EC 1.4.3.21, 1.4.3.4
   NH4(+) + hydrogen peroxide + methylglyoxal ⇌ ammonioacetone + H2O + dioxygen  (intracellular)

35. choline,reduced-ferredoxin:oxygen oxidoreductase, EC 1.14.15.7
   2 H(+) + 2 reduced ferredoxin + dioxygen + choline ⇌ 2 oxidized ferredoxin + 2 H2O + betaine aldehyde  (intracellular)
   Genes: BMASAVP1_1509

36. choline:acceptor 1-oxidoreductase, EC 1.1.99.1
   choline + an oxidized electron acceptor ⇌ AH2 + betaine aldehyde  (intracellular)
   Genes: BMASAVP1_0468 or BMASAVP1_A3378 or MetaCyc_GHFL_4000_MONOMER

37. R08557, EC 1.1.1.-, 1.1.1.1, 1.1.99.1
   H(+) + NADH(2-) + betaine aldehyde ⇌ NAD(+) + choline  (intracellular)
   Genes: BMASAVP1_0468 or BMASAVP1_A3378

38. R08558, EC 1.1.1.-, 1.1.1.1
   H(+) + betaine aldehyde + NADPH ⇌ NADP(+) + choline  (intracellular)
   Genes: BMASAVP1_0468 or BMASAVP1_A3378

39. 3-Phosphoserine:2-oxoglutarate aminotransferase, EC 2.6.1.52
   2-oxoglutarate + O-phospho-L-serine ⇌ 3-phospho-hydroxypyruvate + L-glutamate  (intracellular)
   Genes: BMASAVP1_A2127 or BMASAVP1_A2576 or MetaCyc_GHFL_2127_MONOMER or MetaCyc_GHFL_2576_MONOMER

40. ATP:L-aspartate 4-phosphotransferase, EC 2.7.2.4
   ATP + L-aspartate(1-) ⇌ 4-phosphonato-L-aspartic acid(2-) + ADP  (intracellular)
   Genes: BMASAVP1_A2154 or MetaCyc_GHFL_2154_MONOMER

Genes: BMASAVP1_A0181, BMASAVP1_A0263, BMASAVP1_A1155, MetaCyc_GHFL_4958_MONOMER, MetaCyc_GHFL_264_MONOMER, MetaCyc_GHFL_1156_MONOMER, MetaCyc_GHFL_2322_MONOMER, MetaCyc_GHFL_182_MONOMER, BMASAVP1_1509, BMASAVP1_1732, BMASAVP1_A0119, MetaCyc_GHFL_120_MONOMER, BMASAVP1_0468, BMASAVP1_A3378, MetaCyc_GHFL_4000_MONOMER, BMASAVP1_0467, MetaCyc_GHFL_3999_MONOMER, BMASAVP1_A1961, MetaCyc_GHFL_1961_MONOMER, BMASAVP1_A2813, BMASAVP1_A2123, MetaCyc_GHFL_2123_MONOMER, BMASAVP1_0834, BMASAVP1_A2154, MetaCyc_GHFL_2154_MONOMER, BMASAVP1_A2127, BMASAVP1_A2576, MetaCyc_GHFL_2127_MONOMER, MetaCyc_GHFL_2576_MONOMER, BMASAVP1_0488, MetaCyc_GHFL_4020_MONOMER, BMASAVP1_A1802, MetaCyc_GHFL_1803_MONOMER, BMASAVP1_0710, BMASAVP1_A0834, BMASAVP1_A3309, MetaCyc_GHFL_835_MONOMER, MetaCyc_GHFL_4242_MONOMER, BMASAVP1_A0755, BMASAVP1_A1991, BMASAVP1_A2766, MetaCyc_GHFL_756_MONOMER, MetaCyc_GHFL_1991_MONOMER, MetaCyc_GHFL_2765_MONOMER, MetaCyc_GHFL_4366_MONOMER, BMASAVP1_A1874, MetaCyc_GHFL_1875_MONOMER, BMASAVP1_1152, MetaCyc_GHFL_4683_MONOMER, BMASAVP1_1151, MetaCyc_GHFL_4682_MONOMER, BMASAVP1_1645, MetaCyc_GHFL_5176_MONOMER, BMASAVP1_A3314, MetaCyc_GHFL_3313_MONOMER, BMASAVP1_1486, MetaCyc_GHFL_5017_MONOMER, BMASAVP1_A3312, BMASAVP1_A1875, MetaCyc_GHFL_1876_MONOMER, BMASAVP1_1576, BMASAVP1_1577, BMASAVP1_A2772, MetaCyc_GHFL_5107_MONOMER, MetaCyc_GHFL_5108_MONOMER, BMASAVP1_1033, BMASAVP1_A1496, BMASAVP1_A2228, BMASAVP1_A1117, MetaCyc_GHFL_1118_MONOMER, BMASAVP1_1649, BMASAVP1_1651, MetaCyc_GHFL_5180_MONOMER, MetaCyc_GHFL_5182_MONOMER, BMASAVP1_A0249, BMASAVP1_A0250, BMASAVP1_A2616, MetaCyc_GHFL_3223_MONOMER

Subsystem: Glycine, serine and threonine metabolism